YH_bin_32_pep (JianfengLiu1/Biohydrogen_GEMs_iMeta): Glycerolipid metabolism
Organism: an organism or community that the file does not name
3 reactions and 1 gene.
The model file names no subsystems; reactions are grouped by the subsystem or pathway that their identifiers have in BiGG, VMH, KEGG or MetaCyc, so a group may be only a fragment of its pathway.

- D-Glyceraldehyde + H+ + NADPH <-> Glycerol + NADP+ in the cytosol. Alcohol dehydrogenase  glycerol  NADP (EC 1.1.1.2, 1.1.1.21, 1.1.1.372, 1.1.1.72), no gene assigned. Rhea 23592, 23593; KEGG R01041; MetaNetX MNXR95711.
- Glycerol -> 3-Hydroxypropanal + H2O in the cytosol. Glycerol dehydratase (EC 4.2.1.30), no gene assigned. Rhea 19765, 19766; KEGG R01047; MetaNetX MNXR100324.
- D-Glyceraldehyde + H2O + NAD+ -> (R)-Glycerate + 2 H+ + NADH in the cytosol. D-Glyceraldehyde dehydrogenase (EC 1.2.1.3), encoded by YH_bin_32_GM000651. Rhea 30783, 30784; KEGG R01752; MetaNetX MNXR100310.